Model Exported from COBRA Toolbox (emilpaulitz/PCM): MetaCyc:ornithine-citrulline shuttle
Organism: Arabidopsis thaliana
3 reactions and 9 genes.

reaction | equation | compartment | EC | gene rule | PMID
R01398: Carbamoyl-phosphate:L-ornithine carbamoyltransferase | L-Ornithine + Carbamoyl phosphate ⇌ Orthophosphate + L-Citrulline | chloroplast | 2.1.3.3 | lcl_JAAGAX010000001.1_prot_KAF2324598.1_441 or lcl_JAAGAX010000006.1_prot_KAF2310002.1_1487 | -
CBPS_h: CBP synthase | H2O, water + 2 Adenosine 5-triphosphate + Glutamine + Bicarbonate → 2 Adenosine 5-diphosphate + Orthophosphate + Glutamate + 2 H+, proton + Carbamoyl phosphate | chloroplast | 6.3.5.5 | lcl_JAAGAX010000010.1_prot_KAF2300535.1_193 and lcl_JAAGAX010000018.1_prot_KAF2284358.1_1852 | -
GlnS_h: Gln synthetase | Adenosine 5-triphosphate + Ammonia + Glutamate → Adenosine 5-diphosphate + Orthophosphate + Glutamine + H+, proton | chloroplast | 6.3.1.2 | GH714_019312 or lcl_JAAGAX010000004.1_prot_KAF2317562.1_1098 or lcl_JAAGAX010000006.1_prot_KAF2311055.1_1879 or lcl_JAAGAX010000010.1_prot_KAF2300568.1_2407 or lcl_JAAGAX010000010.1_prot_KAF2302107.1_1035 | -